Cysteine and methionine metabolism in Lactobacillus crispatus DSM 20584 = JCM 1185 = ATCC 33820
Subsystem of Lactobacillus crispatus DSM 20584 = JCM 1185 (Tjmoutinho/Lactobacillus), a genome-scale metabolic model of Lactobacillus crispatus DSM 20584 = JCM 1185 = ATCC 33820. It holds 10 reactions and 13 genes.
The model file names no subsystems; reactions are grouped by the subsystem or pathway that their identifiers have in BiGG, VMH, KEGG or MetaCyc, so a group may be only a fragment of its pathway.

1. Methylthioadenosine methylthioribohydrolase (rxn01021_c), EC 3.2.2.16, 3.2.2.9
   H2O + 5-Methylthioadenosine ⇌ Adenine + 5-Methylthio-D-ribose  (cytosol)
   Genes: (1423736_._3_._peg_._403 or 1423736_._3_._peg_._404) and (1423736_._3_._peg_._403 or 1423736_._3_._peg_._404)

2. S-Adenosyl-L-homocysteine homocysteinylribohydrolase (rxn00143_c), EC 3.2.2.9
   H2O + S-Adenosyl-homocysteine ⇌ Adenine + S-Ribosylhomocysteine  (cytosol)
   Genes: (1423736_._3_._peg_._403 or 1423736_._3_._peg_._404) and (1423736_._3_._peg_._403 or 1423736_._3_._peg_._404)

3. O-acetyl-L-homoserine acetate-lyase (L-homocysteine forming) (rxn06078_c)
   H2S2O3 + O-Acetyl-L-homoserine + trdrd → Acetate + H+ + Sulfite + Homocysteine + trdox  (cytosol)
   Genes: 1423736_._3_._peg_._2163 or 1423736_._3_._peg_._2164

4. O-Acetyl-L-homoserine succinate-lyase (adding cysteine) (rxn02302_c), EC 2.5.1.48
   L-Cysteine + O-Acetyl-L-homoserine ⇌ Acetate + H+ + Cystathionine  (cytosol)
   Genes: 1423736_._3_._peg_._2163 or 1423736_._3_._peg_._2164

5. S-Adenosyl-L-methionine:L-homocysteine S-methyltransferase (rxn00452_c), EC 2.1.1.10
   S-Adenosyl-L-methionine + Homocysteine → S-Adenosyl-homocysteine + L-Methionine + H+  (cytosol)
   Genes: 1423736_._3_._peg_._3378

6. ATP:L-methionine S-adenosyltransferase (rxn00126_c), EC 2.5.1.6
   H2O + ATP + L-Methionine → Phosphate + PPi + S-Adenosyl-L-methionine + H+  (cytosol)
   Genes: 1423736_._3_._peg_._2910 or 1423736_._3_._peg_._2911

7. L-Cysteine hydrogen-sulfide-lyase (deaminating; pyruvate-forming) (rxn00566_c), EC 4.1.99.1, 4.4.1.1, 4.4.1.28
   H2O + L-Cysteine → NH3 + Pyruvate + H+ + H2S  (cytosol)
   Genes: 1423736_._3_._peg_._2159 or (1423736_._3_._peg_._2160 or 1423736_._3_._peg_._2162)

8. O-acetyl-L-homoserine:hydrogen sulfide S-(3-amino-3-carboxypropyl)transferase (rxn00952_c), EC 2.5.1.49, 4.2.99.10
   H2S + O-Acetyl-L-homoserine → Acetate + Homocysteine  (cytosol)
   Genes: 1423736_._3_._peg_._2163 or 1423736_._3_._peg_._2164

9. O-Succinyl-L-homoserine succinate-lyase (deaminating; 2-oxobutanoate-forming) (rxn00740_c), EC 2.5.1.48, 4.3.1.-
   H2O + O-Succinyl-L-homoserine → NH3 + Succinate + H+ + 2-Oxobutyrate  (cytosol)
   Genes: 1423736_._3_._peg_._2163 or 1423736_._3_._peg_._2164

10. 3-Mercaptolactate:NAD+ oxidoreductase (rxn02228_c), EC 1.1.1.27
   NAD + 3-Mercaptolactate ⇌ NADH + H+ + Mercaptopyruvate  (cytosol)
   Genes: 1423736_._3_._peg_._171 or 1423736_._3_._peg_._1836 or 1423736_._3_._peg_._2177

Genes: 1423736_._3_._peg_._403, 1423736_._3_._peg_._404, 1423736_._3_._peg_._3378, 1423736_._3_._peg_._2163, 1423736_._3_._peg_._2164, 1423736_._3_._peg_._2159, 1423736_._3_._peg_._2160, 1423736_._3_._peg_._2162, 1423736_._3_._peg_._2910, 1423736_._3_._peg_._2911, 1423736_._3_._peg_._171, 1423736_._3_._peg_._1836, 1423736_._3_._peg_._2177